1302.83 (emmamglass/PATHGENN): Nitrogen metabolism
Organism: Streptococcus gordonii
4 reactions and 7 genes.
The model file names no subsystems; reactions are grouped by the subsystem or pathway that their identifiers have in BiGG, VMH, KEGG or MetaCyc, so a group may be only a fragment of its pathway.
The model names genes by KEGG entries, such as ssa:SSA_1342. These are probably homologs, not this organism's own genes.

reaction | equation | compartment | EC | gene rule | PMID
ATP:carbamate phosphotransferase | Carbamate + ATP <=> ADP + Carbamoylphosphate | cytosol | 2.7.2.2 | ssa:SSA_1342 or apak:AP3564_10055 or sgo:SGO_1591 or haxi:HAALTHF_04080n or ssa:SSA_1341 | -
ethylnitronate:oxygen 2-oxidoreductase (nitrite-forming) | Ethylnitronate + O2 + H+ + FMNH2 <=> H2O + FMN + Acetaldehyde + Nitrite | cytosol | 1.13.12.16 | abut:Ami103574_14870 | -
ammonium-hydroxide:NADP+ oxidoreductase | Nitrite + 3 NADH + 4 H+ => NH4OH + H2O + 3 NAD | cytosol | 1.7.1.4 | pasa:BAOM_0512 | -
Nitrite Reductase (Nad(P)H) | 2 H2O + 3 NADP + NH3 => 3 NADPH + 4 H+ + Nitrite | cytosol | 1.7.1.4 | - | -

Genes: pasa:BAOM_0512, ssa:SSA_1342, apak:AP3564_10055, sgo:SGO_1591, haxi:HAALTHF_04080n, ssa:SSA_1341, abut:Ami103574_14870